# Carbon metabolism - Halomonas sp. A40-4
KEGG pathway hspe01200
Organism: Halomonas sp. A40-4 (Prokaryotes > Bacteria > other Gammaproteobacteria > Halomonas)
Projected from a reference pathway through KEGG orthologs, so not all of it need apply to this organism.
Only part of this genome's gene assignments is listed here.
Class: Pathway map

Methylcitrate cycle (module M00982, complete in this genome)
Step 1: Oxaloacetate + Propanoyl-CoA <=> 2-Methylcitrate. 2-Methylcitrate + CoA <=> Propanoyl-CoA + Oxaloacetate + H2O (R00931, EC 2.3.3.5). Catalysed by 2-methylcitrate synthase: prpC (IT895_06660).
Step 2: 2-Methylcitrate => 2-Methyl-trans-aconitate. 2-Methylcitrate <=> 2-Methyl-trans-aconitate + H2O (R11263, EC 4.2.1.117). Catalysed by 2-methylcitrate dehydratase (2-methyl-trans-aconitate forming): acnD (IT895_06665).
Step 3: 2-Methyl-trans-aconitate <=> (Z)-But-2-ene-1,2,3-tricarboxylate (R11264, EC 5.3.3.-). Catalysed by 2-methylaconitate isomerase: prpF (IT895_06670).
Step 4: (Z)-But-2-ene-1,2,3-tricarboxylate <=> (2S,3R)-3-Hydroxybutane-1,2,3-tricarboxylate. (2S,3R)-3-Hydroxybutane-1,2,3-tricarboxylate <=> (Z)-But-2-ene-1,2,3-tricarboxylate + H2O (R04425, EC 4.2.1.99). Catalysed by aconitate hydratase 2 / 2-methylisocitrate dehydratase: acnB (IT895_08440); aconitate hydratase A / 2-methylisocitrate dehydratase: acnA (IT895_15800).
Step 5: (2S,3R)-3-Hydroxybutane-1,2,3-tricarboxylate <=> Succinate. (2S,3R)-3-Hydroxybutane-1,2,3-tricarboxylate <=> Pyruvate + Succinate (R00409, EC 4.1.3.30). Catalysed by methylisocitrate lyase: prpB (IT895_06655).
Step 6: Succinate <=> Fumarate. Quinone + Succinate <=> Hydroquinone + Fumarate (R02164, EC 1.3.5.1). Catalysed by succinate dehydrogenase cytochrome b subunit: sdhC (IT895_06045); succinate dehydrogenase membrane anchor subunit: sdhD (IT895_06050).
Step 7: Fumarate <=> (S)-Malate. (S)-Malate <=> Fumarate + H2O (R01082, EC 4.2.1.2). Catalysed by fumarate hydratase, class I: IT895_09305.
Step 8: (S)-Malate => Oxaloacetate. Reaction R00342 or R00361.

Glycine cleavage system (module M00621, complete in this genome)
Step 1: Glycine + Lipoylprotein <=> [Protein]-S8-aminomethyldihydrolipoyllysine + CO2 (R03425, EC 1.4.4.2). Catalysed by glycine cleavage system P protein (glycine dehydrogenase): gcvP (IT895_09465).
Step 2: [Protein]-S8-aminomethyldihydrolipoyllysine + Tetrahydrofolate <=> Dihydrolipoylprotein + 5,10-Methylenetetrahydrofolate + Ammonia (R04125, EC 2.1.2.10). Catalysed by glycine cleavage system T protein (aminomethyltransferase): gcvT (IT895_09450).
Step 3: Dihydrolipoylprotein => Lipoylprotein. Dihydrolipoylprotein + NAD+ <=> Lipoylprotein + NADH + H+ (R03815, EC 1.8.1.4). Catalysed by dihydrolipoyl dehydrogenase: lpdA (IT895_06075).
Step 4: From the substrate of step 2: Glycine + Tetrahydrofolate => Ammonia + 5,10-Methylenetetrahydrofolate. Glycine + Tetrahydrofolate + NAD+ <=> 5,10-Methylenetetrahydrofolate + Ammonia + CO2 + NADH + H+ (R01221, EC 1.4.1.27). Catalysed by glycine cleavage system P protein (glycine dehydrogenase): gcvP; dihydrolipoyl dehydrogenase: lpdA; glycine cleavage system T protein (aminomethyltransferase): gcvT; glycine cleavage system H protein: gcvH (IT895_09460).

Pentose phosphate pathway, non-oxidative phase, fructose-6P => ribose-5P (module M00007, complete in this genome)
Step 1: D-Fructose 6-phosphate + D-Glyceraldehyde 3-phosphate <=> D-Erythrose 4-phosphate + D-Xylulose 5-phosphate. Reaction R01067.
Step 2: D-Erythrose 4-phosphate + D-Fructose 6-phosphate <=> Sedoheptulose 7-phosphate + D-Glyceraldehyde 3-phosphate. Sedoheptulose 7-phosphate + D-Glyceraldehyde 3-phosphate <=> D-Erythrose 4-phosphate + D-Fructose 6-phosphate (R08575, EC 2.2.1.2). Catalysed by transaldolase: tal (IT895_04210), tal (IT895_05510), tal (IT895_07275), tal (IT895_13130).
Step 3: Sedoheptulose 7-phosphate + D-Glyceraldehyde 3-phosphate <=> D-Ribose 5-phosphate + D-Xylulose 5-phosphate. Reaction R01641.
Step 4: D-Xylulose 5-phosphate <=> D-Ribulose 5-phosphate. D-Ribulose 5-phosphate <=> D-Xylulose 5-phosphate (R01529, EC 5.1.3.1). Catalysed by ribulose-phosphate 3-epimerase: rpe (IT895_06560).
Step 5: D-Ribulose 5-phosphate <=> D-Ribose 5-phosphate. D-Ribose 5-phosphate <=> D-Ribulose 5-phosphate (R01056, EC 5.3.1.6). Catalysed by ribose 5-phosphate isomerase A: rpiA (IT895_00140).

Citrate cycle, first carbon oxidation, oxaloacetate => 2-oxoglutarate (module M00010, complete in this genome)
Step 1: Oxaloacetate + Acetyl-CoA <=> Citrate. Citrate + CoA <=> Acetyl-CoA + H2O + Oxaloacetate (R00351, EC 2.3.3.1, 2.3.3.5). Catalysed by citrate synthase: gltA (IT895_06040); 2-methylcitrate synthase: prpC.
Step 2: Citrate => Isocitrate. Citrate <=> cis-Aconitate + H2O (R01325, EC 4.2.1.3). Catalysed by aconitate hydratase 2 / 2-methylisocitrate dehydratase: acnB; aconitate hydratase A / 2-methylisocitrate dehydratase: acnA. Then: Isocitrate <=> cis-Aconitate + H2O (R01900, EC 4.2.1.3). Catalysed by aconitate hydratase 2 / 2-methylisocitrate dehydratase: acnB; aconitate hydratase A / 2-methylisocitrate dehydratase: acnA. Alternatively: Citrate <=> Isocitrate (R01324, EC 4.2.1.3). Catalysed by aconitate hydratase 2 / 2-methylisocitrate dehydratase: acnB; aconitate hydratase A / 2-methylisocitrate dehydratase: acnA.
Step 3: Isocitrate => 2-Oxoglutarate. Reaction R01899 then R00268 or R00267 or R00709.

Entner-Doudoroff pathway, glucose-6P => glyceraldehyde-3P + pyruvate (module M00008, complete in this genome)
Step 1: beta-D-Glucose 6-phosphate => D-Glucono-1,5-lactone 6-phosphate. beta-D-Glucose 6-phosphate + NADP+ <=> D-Glucono-1,5-lactone 6-phosphate + NADPH + H+ (R02736, EC 1.1.1.363, 1.1.1.49). Catalysed by glucose-6-phosphate 1-dehydrogenase: zwf (IT895_07380).
Step 2: D-Glucono-1,5-lactone 6-phosphate => 6-Phospho-D-gluconate. D-Glucono-1,5-lactone 6-phosphate + H2O <=> 6-Phospho-D-gluconate (R02035, EC 3.1.1.31). Catalysed by 6-phosphogluconolactonase: pgl (IT895_07385).
Step 3: 6-Phospho-D-gluconate => 2-Dehydro-3-deoxy-6-phospho-D-gluconate. Reaction R02036.
Step 4: 2-Dehydro-3-deoxy-6-phospho-D-gluconate <=> D-Glyceraldehyde 3-phosphate + Pyruvate. Reaction R05605.

Pentose phosphate pathway (Pentose phosphate cycle) (module M00004, partly present)
Step 1: beta-D-Glucose 6-phosphate => D-Glucono-1,5-lactone 6-phosphate. Reaction R02736 (zwf), as in step 1 of module M00008. Alternatively: beta-D-Glucose 6-phosphate + NAD+ <=> D-Glucono-1,5-lactone 6-phosphate + NADH + H+ (R10907, EC 1.1.1.363). Catalysed by glucose-6-phosphate 1-dehydrogenase: zwf.
Step 2: D-Glucono-1,5-lactone 6-phosphate => 6-Phospho-D-gluconate. Reaction R02035 (pgl), as in step 2 of module M00008.
Step 3: 6-Phospho-D-gluconate => D-Ribulose 5-phosphate. Reaction R01528 or R10221.
Step 4: D-Ribulose 5-phosphate <=> D-Xylulose 5-phosphate. Reaction R01529 (rpe), as in step 4 of module M00007.
Step 5: From the product of step 3: D-Ribulose 5-phosphate <=> D-Ribose 5-phosphate. Reaction R01056 (rpiA), as in step 5 of module M00007.
Step 6: D-Ribose 5-phosphate + D-Xylulose 5-phosphate <=> Sedoheptulose 7-phosphate + D-Glyceraldehyde 3-phosphate. Reaction R01641.
Step 7: Sedoheptulose 7-phosphate + D-Glyceraldehyde 3-phosphate <=> D-Erythrose 4-phosphate + D-Fructose 6-phosphate. Reaction R08575 (tal), as in step 2 of module M00007.
Step 8: D-Erythrose 4-phosphate + D-Xylulose 5-phosphate <=> D-Fructose 6-phosphate + D-Glyceraldehyde 3-phosphate. Reaction R01067.
Step 9: D-Fructose 6-phosphate <=> alpha-D-Glucose 6-phosphate. alpha-D-Glucose 6-phosphate <=> D-Fructose 6-phosphate (R13199, EC 5.3.1.9). Catalysed by glucose-6-phosphate isomerase: pgi (IT895_07220), pgi (IT895_07290), pgi (IT895_11415).
Step 10: alpha-D-Glucose 6-phosphate <=> beta-D-Glucose 6-phosphate (R02739, EC 5.3.1.9). Catalysed by glucose-6-phosphate isomerase: pgi.

Serine biosynthesis, glycerate-3P => serine (module M00020, partly present)
Step 1: 3-Phospho-D-glycerate => 3-Phosphonooxypyruvate. Reaction R01513.
Step 2: 3-Phosphonooxypyruvate => O-Phospho-L-serine. O-Phospho-L-serine + 2-Oxoglutarate <=> 3-Phosphonooxypyruvate + L-Glutamate (R04173, EC 2.6.1.52). Catalysed by phosphoserine aminotransferase: serC (IT895_09655).
Step 3: O-Phospho-L-serine => L-Serine. O-Phospho-L-serine + H2O <=> L-Serine + Orthophosphate (R00582, EC 3.1.3.3). Catalysed by phosphoserine phosphatase: serB (IT895_11395).

Further reactions
- Acetyl-CoA => Malonyl-CoA. ATP + Acetyl-CoA + HCO3- <=> ADP + Orthophosphate + Malonyl-CoA (R00742, EC 6.4.1.2). Catalysed by acetyl-CoA carboxylase, biotin carboxylase subunit: accC (IT895_09800).
- 3-Hydroxypropionyl-CoA => Propenoyl-CoA. 3-Hydroxypropionyl-CoA <=> Propenoyl-CoA + H2O (R03045, EC 4.2.1.17). Catalysed by 3-hydroxyacyl-CoA dehydrogenase / enoyl-CoA hydratase / 3-hydroxybutyryl-CoA epimerase / enoyl-CoA isomerase: fadB (IT895_07015).
- Crotonoyl-CoA <=> (S)-3-Hydroxybutanoyl-CoA. (S)-3-Hydroxybutanoyl-CoA <=> Crotonoyl-CoA + H2O (R03026, EC 4.2.1.17). Catalysed by 3-hydroxyacyl-CoA dehydrogenase / enoyl-CoA hydratase / 3-hydroxybutyryl-CoA epimerase / enoyl-CoA isomerase: fadB.
- (S)-3-Hydroxybutanoyl-CoA <=> Acetoacetyl-CoA. (S)-3-Hydroxybutanoyl-CoA + NAD+ <=> Acetoacetyl-CoA + NADH + H+ (R01975, EC 1.1.1.35). Catalysed by 3-hydroxyacyl-CoA dehydrogenase / enoyl-CoA hydratase / 3-hydroxybutyryl-CoA epimerase / enoyl-CoA isomerase: fadB.
- Phosphoenolpyruvate => Oxaloacetate. Orthophosphate + Oxaloacetate <=> H2O + Phosphoenolpyruvate + CO2 (R00345, EC 4.1.1.31). Catalysed by phosphoenolpyruvate carboxylase: ppc (IT895_10500).
- Succinate <=> Succinyl-CoA. ATP + Succinate + CoA <=> ADP + Orthophosphate + Succinyl-CoA (R00405, EC 6.2.1.5). Catalysed by succinyl-CoA synthetase alpha subunit: sucD (IT895_06085); succinyl-CoA synthetase beta subunit: sucC (IT895_06080).
- D-Glyceraldehyde 3-phosphate + Glycerone phosphate <=> D-Fructose 1,6-bisphosphate. D-Fructose 1,6-bisphosphate <=> Glycerone phosphate + D-Glyceraldehyde 3-phosphate (R01068, EC 4.1.2.13). Catalysed by fructose-bisphosphate aldolase, class I: IT895_16610.
- D-Erythrose 4-phosphate + Glycerone phosphate => Sedoheptulose 1,7-bisphosphate. Sedoheptulose 1,7-bisphosphate <=> Glycerone phosphate + D-Erythrose 4-phosphate (R01829, EC 4.1.2.13). Catalysed by fructose-bisphosphate aldolase, class I: IT895_16610.
- alpha-D-Glucose => alpha-D-Glucose 6-phosphate. ATP + alpha-D-Glucose <=> ADP + alpha-D-Glucose 6-phosphate (R01786, EC 2.7.1.2). Catalysed by glucokinase: glk (IT895_07430).
- 2-Phospho-D-glycerate <=> Phosphoenolpyruvate. 2-Phospho-D-glycerate <=> Phosphoenolpyruvate + H2O (R00658, EC 4.2.1.11). Catalysed by enolase 1/2/3: eno (IT895_03415).
- Phosphoenolpyruvate => Pyruvate. ATP + Pyruvate <=> ADP + Phosphoenolpyruvate (R00200, EC 2.7.1.40). Catalysed by pyruvate kinase: pyk (IT895_07320), pyk (IT895_15045).
- Acetyl phosphate <=> Acetyl-CoA. Acetyl-CoA + Orthophosphate <=> CoA + Acetyl phosphate (R00230, EC 2.3.1.8). Catalysed by phosphate acetyltransferase: pta (IT895_13590).
- 10-Formyltetrahydrofolate => 5,10-Methenyltetrahydrofolate. 5,10-Methenyltetrahydrofolate + H2O <=> 10-Formyltetrahydrofolate + H+ (R01655, EC 3.5.4.9). Catalysed by methylenetetrahydrofolate dehydrogenase (NADP+) / methenyltetrahydrofolate cyclohydrolase: folD (IT895_09380).
- 5,10-Methenyltetrahydrofolate => 5,10-Methylenetetrahydrofolate. 5,10-Methylenetetrahydrofolate + NADP+ <=> 5,10-Methenyltetrahydrofolate + NADPH (R01220, EC 1.5.1.5). Catalysed by methylenetetrahydrofolate dehydrogenase (NADP+) / methenyltetrahydrofolate cyclohydrolase: folD.
- 5,10-Methylenetetrahydrofolate => 5-Methyltetrahydrofolate. 5-Methyltetrahydrofolate + NAD+ <=> 5,10-Methylenetetrahydrofolate + NADH + H+ (R07168, EC 1.5.1.54). Catalysed by methylenetetrahydrofolate reductase (NADH): metF (IT895_01780).
- 3-Oxopropanoate => Acetyl-CoA. 3-Oxopropanoate + CoA + NAD+ <=> Acetyl-CoA + CO2 + NADH + H+ (R00705, EC 1.2.1.18, 1.2.1.27). Catalysed by malonate-semialdehyde dehydrogenase (acetylating) / methylmalonate-semialdehyde dehydrogenase: IT895_04440.
- 3-Oxopropanoate => Acetyl-CoA. 3-Oxopropanoate + CoA + NADP+ <=> Acetyl-CoA + CO2 + NADPH + H+ (R00706, EC 1.2.1.18). Catalysed by malonate-semialdehyde dehydrogenase (acetylating) / methylmalonate-semialdehyde dehydrogenase: IT895_04440.
- L-Serine => O-Acetyl-L-serine. L-Serine + Acetyl-CoA <=> O-Acetyl-L-serine + CoA (R00586, EC 2.3.1.30). Catalysed by serine O-acetyltransferase: cysE (IT895_03045), cysE (IT895_08120).
- (S)-Malate <=> Acetyl-CoA + Glyoxylate. (S)-Malate + CoA <=> Acetyl-CoA + H2O + Glyoxylate (R00472, EC 2.3.3.9). Catalysed by malate synthase: IT895_17980.
- Pyruvate => Acetyl-CoA. Pyruvate + CoA + NAD+ <=> Acetyl-CoA + CO2 + NADH + H+ (R00209, EC 1.2.1.104). Catalysed by pyruvate dehydrogenase E1 component: aceE (IT895_15280); dihydrolipoyl dehydrogenase: lpdA; pyruvate dehydrogenase E2 component (dihydrolipoyllysine-residue acetyltransferase): aceF (IT895_15275).
- Crotonoyl-CoA => Butanoyl-CoA. Butanoyl-CoA + NAD+ <=> Crotonoyl-CoA + NADH + H+ (R01171, EC 1.3.1.44). Catalysed by enoyl-[acyl-carrier protein] reductase / trans-2-enoyl-CoA reductase (NAD+): IT895_04320.
- 2-Oxoglutarate => Succinyl-CoA. 2-Oxoglutarate + CoA + NAD+ <=> Succinyl-CoA + CO2 + NADH + H+ (R08549, EC 1.2.1.105). Catalysed by dihydrolipoyl dehydrogenase: lpdA; 2-oxoglutarate dehydrogenase E2 component (dihydrolipoamide succinyltransferase): odhB (IT895_06070).
- alpha-D-Glucose 6-phosphate <=> beta-D-Fructose 6-phosphate (R02740, EC 5.3.1.9). Catalysed by glucose-6-phosphate isomerase: pgi.
- L-Serine => Ammonia + Pyruvate. L-Serine <=> Pyruvate + Ammonia (R00220, EC 4.3.1.19). Catalysed by threonine dehydratase: ilvA (IT895_00145).
- Formaldehyde => Formate. S-Formylglutathione + H2O <=> Formate + Glutathione (R00527, EC 3.1.2.12). Catalysed by S-formylglutathione hydrolase: fghA (IT895_14425).
- Formaldehyde => Formate. Formaldehyde + NAD+ + H2O <=> Formate + NADH + H+ (R00604, EC 1.2.1.46). Catalysed by glutathione-independent formaldehyde dehydrogenase: fdhA (IT895_16705).
- Formaldehyde => Formate. S-(Hydroxymethyl)glutathione + NAD+ <=> S-Formylglutathione + NADH + H+ (R06983, EC 1.1.1.284). Catalysed by S-(hydroxymethyl)glutathione dehydrogenase / alcohol dehydrogenase: IT895_14430.

Modules complete in this genome
- Citrate cycle, first carbon oxidation, oxaloacetate => 2-oxoglutarate (M00010)
- Citrate cycle, second carbon oxidation, 2-oxoglutarate => oxaloacetate (M00011)
- Glyoxylate cycle (M00012)
- Glycolysis, core module involving three-carbon compounds (M00002)
- Glycolysis (Embden-Meyerhof pathway), glucose => pyruvate (M00001)
- Pentose phosphate pathway, non-oxidative phase, fructose-6P => ribose-5P (M00007)
- Entner-Doudoroff pathway, glucose-6P => glyceraldehyde-3P + pyruvate (M00008)
- Glycine cleavage system (M00621)
- Phosphate acetyltransferase-acetate kinase pathway, acetyl-CoA => acetate (M00579)
- Pyruvate oxidation, pyruvate => acetyl-CoA (M00307)
- Methylcitrate cycle (M00982)
